Transport, extracellular in an organism or community that the file does not name (part 4 of 4)
Subsystem of Skeletal Muscle ['T1(81375)'] (ACabbia/tissueModels-distance), a genome-scale metabolic model of an organism or community that the file does not name. It holds 622 reactions and 148 genes.
The model file names no subsystems; reactions are grouped by the subsystem or pathway that their identifiers have in BiGG, VMH, KEGG or MetaCyc, so a group may be only a fragment of its pathway.

430. Transport of trans-4-hydroxy-L-proline (4HPRO_LTte)
   trans-4-hydroxy-L-proline [extracellular space] ⇌ trans-4-hydroxy-L-proline [mitochondrion]

431. N1-Methylnicotinamide transport (1MNCAMti)
   1-methylnicotinamide [cytoplasm] + ATP(4-) [cytoplasm] + H2O [cytoplasm] → 1-methylnicotinamide [extracellular space] + ADP(3-) [cytoplasm] + H+ [cytoplasm] + phosphate [cytoplasm]

432. 3,4-Dihydroxyphenylethyleneglycol transport (diffusion) (34DHOXPEGt)
   3,4-dihydroxyphenylethyleneglycol [cytoplasm] ⇌ 3,4-dihydroxyphenylethyleneglycol [extracellular space]

433. 3,4-Dihydroxy-L-phenylalanine transport (34DHPHEt)
   L-dopa [extracellular space] ⇌ L-dopa [cytoplasm]
   Genes: HGNC:17027

434. 3-amino-isobutyrate transport (3AIBt)
   (S)-3-aminoisobutyric acid [cytoplasm] → (S)-3-aminoisobutyric acid [extracellular space]

435. 3MLDA extracellular transport via diffusion (3MLDAt)
   1-methyl-4-imidazoleacetic acid [cytoplasm] ⇌ 1-methyl-4-imidazoleacetic acid [extracellular space]

436. glucuronidated compound transport (5ADTSTSTERONEGLCte)
   5alpha-Dihydrotestosterone glucuronide [cytoplasm] + ATP(4-) [cytoplasm] + H2O [cytoplasm] → 5alpha-Dihydrotestosterone glucuronide [extracellular space] + ADP(3-) [cytoplasm] + H+ [cytoplasm] + phosphate [cytoplasm]
   Genes: HGNC:51

437. 5 alpha dihydrotesterone transport (5ADTSTSTERONEte)
   17beta-hydroxy-5alpha-androstan-3-one [extracellular space] ⇌ 17beta-hydroxy-5alpha-androstan-3-one [cytoplasm]

438. acetaldehyde reversible transport (ACALDt)
   acetaldehyde [extracellular space] ⇌ acetaldehyde [cytoplasm]

439. acetone transport via proton symport (ACETONEt2)
   Acetone [extracellular space] + H+ [extracellular space] ⇌ Acetone [cytoplasm] + H+ [cytoplasm]
   Genes: HGNC:10922 or HGNC:10924 or HGNC:10928

440. blood group intracellular transport (ACGALFUCGALACGALFUC12GAL14ACGLCGALGLUSIDEte)
   alpha-GalNAc-(1->3)-[alpha-Fuc-(1->2)]-beta-Gal-(1->3)-alpha-GalNAc-(1->3)-[alpha-Fuc-(1->2)]-beta-Gal-(1->4)-beta-GlcNAc-(1->3)-beta-Gal-(1->4)-beta-Glc-(1->1')-Cer [extracellular space] ⇌ alpha-GalNAc-(1->3)-[alpha-Fuc-(1->2)]-beta-Gal-(1->3)-alpha-GalNAc-(1->3)-[alpha-Fuc-(1->2)]-beta-Gal-(1->4)-beta-GlcNAc-(1->3)-beta-Gal-(1->4)-beta-Glc-(1->1')-Cer [cytoplasm]

441. blood group intracellular transport (ACGALFUCGALACGALFUCGALACGLCGAL14ACGLCGALGLUSIDEte)
   Type IIIAb [extracellular space] ⇌ Type IIIAb [cytoplasm]

442. adenine reversible transport, cytosol (ADEt)
   adenine [extracellular space] ⇌ adenine [cytoplasm]
   Genes: HGNC:11004

443. adenosine facilated transport in cytosol (ADNt)
   adenosine [extracellular space] ⇌ adenosine [cytoplasm]
   Genes: HGNC:11003 or HGNC:11004

444. Adrenaline secretion via secretory vesicle (ATP driven) (ADRNLPVESSEC)
   adrenaline [cytoplasm] + ATP(4-) [cytoplasm] + H2O [cytoplasm] → ADP(3-) [cytoplasm] + adrenaline [extracellular space] + H+ [cytoplasm] + phosphate [cytoplasm]
   Genes: HGNC:10934 or HGNC:10935

445. glucuronidated compound transport (ANDRSTRNGLCte)
   androsterone 3-glucosiduronic acid [cytoplasm] + ATP(4-) [cytoplasm] + H2O [cytoplasm] → ADP(3-) [cytoplasm] + androsterone 3-glucosiduronic acid [extracellular space] + H+ [cytoplasm] + phosphate [cytoplasm]
   Genes: HGNC:51

446. androsterone transport (ANDRSTRNte)
   androsterone [extracellular space] ⇌ androsterone [cytoplasm]

447. L-arabinoase extracellular transport (ARAB_Lt)
   L-arabinose [extracellular space] ⇌ L-arabinose [cytoplasm]

448. Biotin reversible transport via proton symport (BTNt2)
   biotinate [extracellular space] + H+ [extracellular space] ⇌ biotinate [cytoplasm] + H+ [cytoplasm]
   Genes: HGNC:10922

449. Biotin uptake (antiport) (BTNt4i)
   biotinate [extracellular space] + H+ [cytoplasm] → biotinate [cytoplasm] + H+ [extracellular space]
   Genes: HGNC:16266

450. cAMP transport (ATP-dependent) (CAMPt)
   ATP(4-) [cytoplasm] + 3',5'-cyclic AMP(1-) [cytoplasm] + H2O [cytoplasm] → ADP(3-) [cytoplasm] + 3',5'-cyclic AMP(1-) [extracellular space] + H+ [cytoplasm] + phosphate [cytoplasm]
   Genes: HGNC:14639 or HGNC:55 or HGNC:56

451. cGMP transport (ATP-dependent) (CGMPt)
   3',5'-cyclic GMP(1-) [cytoplasm] + ATP(4-) [cytoplasm] + H2O [cytoplasm] → 3',5'-cyclic GMP(1-) [extracellular space] + ADP(3-) [cytoplasm] + H+ [cytoplasm] + phosphate [cytoplasm]
   Genes: HGNC:14639 or HGNC:55 or HGNC:56

452. Choline uniport (CHOLtu)
   choline [extracellular space] ⇌ choline [cytoplasm]
   Genes: HGNC:10966 or HGNC:10969

453. chloride transport via oxalate countertransport (2:1) (CLOXAtex2)
   2 chloride [extracellular space] + oxalate(2-) [cytoplasm] → 2 chloride [cytoplasm] + oxalate(2-) [extracellular space]
   Genes: HGNC:14472

454. fatty acid transport via diffusion (CLPNDt)
   (7Z,10Z,13Z,16Z,19Z)-docosapentaenoic acid [extracellular space] ⇌ (7Z,10Z,13Z,16Z,19Z)-docosapentaenoic acid [cytoplasm]

455. CO transporter via diffusion (COt)
   carbon monoxide [cytoplasm] ⇌ carbon monoxide [extracellular space]

456. crmp hs transport (CRMPte)
   N-acylsphingosine 1-phosphate(2-) [cytoplasm] ⇌ N-acylsphingosine 1-phosphate(2-) [extracellular space]

457. cytosine transport via facilated diffusion (CSNt)
   cytosine [extracellular space] ⇌ cytosine [cytoplasm]
   Genes: HGNC:11004

458. Cyanide transport via diffusion (extracellular to cytosol) (CYANt)
   hydrogen cyanide [extracellular space] ⇌ hydrogen cyanide [cytoplasm]

459. cytidine facilated transport in cytosol (CYTDt)
   cytidine [extracellular space] ⇌ cytidine [cytoplasm]
   Genes: HGNC:11003 or HGNC:11004

460. D-3-amino-isobutyrate transport (D_3AIBt)
   (R)-3-aminoisobutyric acid [cytoplasm] → (R)-3-aminoisobutyric acid [extracellular space]

461. deoxyadenosine transport via diffusion (DADNt4)
   2'-deoxyadenosine [extracellular space] ⇌ 2'-deoxyadenosine [cytoplasm]
   Genes: HGNC:11004

462. diacylglycerol transport (DAGt)
   diglyceride [extracellular space] ⇌ diglyceride [cytoplasm]

463. fatty acid transport via diffusion (DCSPTN1t)
   (4Z,7Z,10Z,13Z,16Z)-docosa-4,7,10,13,16-pentaenoic acid [extracellular space] ⇌ (4Z,7Z,10Z,13Z,16Z)-docosa-4,7,10,13,16-pentaenoic acid [cytoplasm]

464. deoxycytidine transport via diffusion (DCYTt)
   2'-deoxycytidine [extracellular space] ⇌ 2'-deoxycytidine [cytoplasm]
   Genes: HGNC:11004

465. bile acid intracellular transport (DGCHOLte)
   glycochenodeoxycholate [extracellular space] ⇌ glycochenodeoxycholate [cytoplasm]

466. deoyguanosine transport via diffusion (DGSNt)
   2'-deoxyguanosine [extracellular space] ⇌ 2'-deoxyguanosine [cytoplasm]
   Genes: HGNC:11004

467. dehydroascorbate transport (uniport) (DHAAt1r)
   dehydroascorbide(1-) [extracellular space] ⇌ dehydroascorbide(1-) [cytoplasm]
   Genes: HGNC:11005 or HGNC:11007 or HGNC:11009

468. deoxyinosine transport via diffusion (DINt)
   2'-deoxyinosine [extracellular space] ⇌ 2'-deoxyinosine [cytoplasm]
   Genes: HGNC:11004

469. D-lactate transport via proton symport (D_LACt2)
   H+ [extracellular space] + (R)-lactate [extracellular space] ⇌ H+ [cytoplasm] + (R)-lactate [cytoplasm]
   Genes: HGNC:10922 or HGNC:10924 or HGNC:10928 or HGNC:16270

470. fatty acid transport via diffusion (DLNLCGt)
   all-cis-icosa-8,11,14-trienoate [extracellular space] ⇌ all-cis-icosa-8,11,14-trienoate [cytoplasm]
   Genes: HGNC:10999

471. 2,6 dimethylheptanoyl carnitine transport (DMHPTCRNte)
   2,6 dimethylheptanoyl carnitine [cytoplasm] ⇌ 2,6 dimethylheptanoyl carnitine [extracellular space]

472. deoxyribose transport via diffusion (DRIBt)
   2-deoxy-D-ribose [extracellular space] ⇌ 2-deoxy-D-ribose [cytoplasm]

473. deoxyuridine transport via diffusion (DURIt)
   2'-deoxyuridine [extracellular space] ⇌ 2'-deoxyuridine [cytoplasm]
   Genes: HGNC:11004

474. fatty acid transport via diffusion (EICOSTETt)
   icosatetraenoic acid [extracellular space] ⇌ icosatetraenoic acid [cytoplasm]

475. fatty acid transport via diffusion (ELAIDt)
   elaidate [extracellular space] ⇌ elaidate [cytoplasm]
   Genes: HGNC:10996

476. ethanol reversible transport (ETOHt)
   ethanol [extracellular space] ⇌ ethanol [cytoplasm]

477. iron (II) transport (FE2t)
   iron(2+) [extracellular space] → iron(2+) [cytoplasm]

478. D-fructose transport in via uniport (FRUt1r)
   D-fructose [extracellular space] ⇌ D-fructose [cytoplasm]
   Genes: HGNC:11006 or HGNC:11010 or HGNC:13445 or HGNC:13812 or HGNC:14239

479. blood group intracellular transport (FUC14GALACGLCGALGLUSIDEte)
   Lea glycolipid [extracellular space] ⇌ Lea glycolipid [cytoplasm]

480. blood group intracellular transport (FUCACNGAL14ACGLCGALGLUSIDEte)
   alpha-Neu5Ac-(2->3)-beta-D-Gal (1->4)-[alpha-L-Fuc-(1->3)]-beta-D-GlcNAc-(1->3)-beta-D-Gal-(1->4)-beta-D-Glc-(1<->1')-Cer [extracellular space] ⇌ alpha-Neu5Ac-(2->3)-beta-D-Gal (1->4)-[alpha-L-Fuc-(1->3)]-beta-D-GlcNAc-(1->3)-beta-D-Gal-(1->4)-beta-D-Glc-(1<->1')-Cer [cytoplasm]

481. blood group intracellular transport (FUCFUC12GAL14ACGLCGALGLUSIDEte)
   alpha-L-Fuc-(1->2)-beta-D-Gal-(1->4)-[alpha-L-Fuc-(1->3)]-beta-D-GlcNAc-(1->3)-beta-D-Gal-(1->4)-beta-D-Glc-(1->1')-Cer [extracellular space] ⇌ alpha-L-Fuc-(1->2)-beta-D-Gal-(1->4)-[alpha-L-Fuc-(1->3)]-beta-D-GlcNAc-(1->3)-beta-D-Gal-(1->4)-beta-D-Glc-(1->1')-Cer [cytoplasm]

482. blood group intracellular transport (FUCFUCGALACGLCGALGLUSIDEte)
   Leb glycolipid [extracellular space] ⇌ Leb glycolipid [cytoplasm]

483. blood group intracellular transport (FUCGAL14ACGLCGALGLUSIDEte)
   Lacto-N-fucopentaosyl III ceramide [extracellular space] ⇌ Lacto-N-fucopentaosyl III ceramide [cytoplasm]

484. fucgalgbside hs transport (FUCGALGBSIDEte)
   fucosyl galactosylgloboside [cytoplasm] ⇌ fucosyl galactosylgloboside [extracellular space]

485. blood group intracellular transport (GALFUCGALACGLCGAL14ACGLCGALGLUSIDEte)
   (Gal)4 (Glc)1 (GlcNAc)2 (LFuc)1 (Cer)1 [extracellular space] ⇌ (Gal)4 (Glc)1 (GlcNAc)2 (LFuc)1 (Cer)1 [cytoplasm]

486. blood group intracellular transport (GALGALFUCFUCGALACGLCGALACGLCGAL14ACGLCGALGLUSIDEte)
   alpha-D-Gal-(1->3)-beta-D-Gal-(1->4)-[alpha-L-Fuc-(1->3)]-beta-D-GlcNAc-(1->3)-[alpha-D-Gal-(1->3)-beta-D-Gal-(1->4)-[alpha-L-Fuc-(1->3)]-beta-D-GlcNAc-(1->6)]-beta-D-Gal-(1->4)-beta-D-GlcNAc-(1->3)-beta-D-Gal-(1->4)-beta-D-Glc-(1<->1')-Cer [extracellular space] ⇌ alpha-D-Gal-(1->3)-beta-D-Gal-(1->4)-[alpha-L-Fuc-(1->3)]-beta-D-GlcNAc-(1->3)-[alpha-D-Gal-(1->3)-beta-D-Gal-(1->4)-[alpha-L-Fuc-(1->3)]-beta-D-GlcNAc-(1->6)]-beta-D-Gal-(1->4)-beta-D-GlcNAc-(1->3)-beta-D-Gal-(1->4)-beta-D-Glc-(1<->1')-Cer [cytoplasm]

487. galactose transport (uniport) (GALt1r)
   D-galactose [extracellular space] ⇌ D-galactose [cytoplasm]
   Genes: HGNC:11005 or HGNC:11006 or HGNC:11007 or HGNC:13444 or HGNC:13812

488. D-galactose transport  via proton symport (GALt2_2)
   D-galactose [extracellular space] + 2 H+ [extracellular space] ⇌ D-galactose [cytoplasm] + 2 H+ [cytoplasm]
   Genes: HGNC:11036

489. glucosamine transport (uniport) (GAMt1r)
   D-glucosamine [extracellular space] ⇌ D-glucosamine [cytoplasm]
   Genes: HGNC:11005 or HGNC:11006 or HGNC:11009

490. L-glycerate export (GLYC_St)
   glycerate [cytoplasm] → glycerate [extracellular space]

491. guanosine facilated transport in cytosol (GSNt)
   guanosine [extracellular space] ⇌ guanosine [cytoplasm]
   Genes: HGNC:11003 or HGNC:11004

492. gt1a hs transport (GT1Ate)
   alpha-Neu5Ac-(2->8)-alpha-Neu5Ac-(2->3)-beta-Gal-(1->3)-beta-GalNAc-(1->4)-[alpha-Neu5Ac-(2->3)]-beta-Gal-(1->4)-beta-Glc-(1<->1')-Cer [cytoplasm] ⇌ alpha-Neu5Ac-(2->8)-alpha-Neu5Ac-(2->3)-beta-Gal-(1->3)-beta-GalNAc-(1->4)-[alpha-Neu5Ac-(2->3)]-beta-Gal-(1->4)-beta-Glc-(1<->1')-Cer [extracellular space]

493. Guanine transport (GUAt)
   guanine [extracellular space] ⇌ guanine [cytoplasm]
   Genes: HGNC:11004

494. hydrogen peroxide transport via diffusion (H2O2t)
   hydrogen peroxide [extracellular space] ⇌ hydrogen peroxide [cytoplasm]

495. H2O transport via diffusion (H2Ot)
   H2O [extracellular space] ⇌ H2O [cytoplasm]
   Genes: HGNC:633 or HGNC:634 or HGNC:637 or HGNC:638 or HGNC:642 or HGNC:7103

496. fatty acid transport via diffusion (HEXCt)
   cerotate [extracellular space] ⇌ cerotate [cytoplasm]

497. hydroxyphenylacetate transport via diffusion (HPACtr)
   4-hydroxyphenylacetate [cytoplasm] ⇌ 4-hydroxyphenylacetate [extracellular space]

498. fatty acid transport via diffusion (HPDCAt)
   margarate [extracellular space] ⇌ margarate [cytoplasm]

499. Hypoxanthine transport (HYXNt)
   hypoxanthine [extracellular space] ⇌ hypoxanthine [cytoplasm]
   Genes: HGNC:11004

500. Inosine transport (diffusion) (INSt)
   inosine [extracellular space] ⇌ inosine [cytoplasm]
   Genes: HGNC:11003 or HGNC:11004

501. keratan sulfate II (core2) transport, golgi to extracellular (KSII_CORE2t)
   keratan sulfate II (core 2-linked) [Golgi apparatus] → keratan sulfate II (core 2-linked) [extracellular space]

502. keratan sulfate II (core4) transport, golgi to extracellular (KSII_CORE4t)
   keratan sulfate II (core 4-linked) [Golgi apparatus] → keratan sulfate II (core 4-linked) [extracellular space]

503. keratan sulfate I transport, golgi to extracellular (KSIt)
   keratan sulfate I [Golgi apparatus] → keratan sulfate I [extracellular space]

504. Linoleic acid (n-C18:2) transport in via diffusion (LNLCt)
   linoleate [extracellular space] ⇌ linoleate [cytoplasm]
   Genes: HGNC:10999

505. fatty acid transport via diffusion (LNLNCAt)
   alpha-linolenate [extracellular space] ⇌ alpha-linolenate [cytoplasm]
   Genes: HGNC:10999

506. fatty acid transport via diffusion (LNLNCGt)
   gamma-linolenate [extracellular space] ⇌ gamma-linolenate [cytoplasm]
   Genes: HGNC:10999

507. lysophosphatidylcholine transport (LPCHOLt)
   1-lysophosphatidylcholine [extracellular space] ⇌ 1-lysophosphatidylcholine [cytoplasm]

508. monoacylglycerol 2 transport (MAGt)
   monoglyceride [extracellular space] ⇌ monoglyceride [cytoplasm]

509. maltose transport (uniport) (MALTt1r)
   maltose [extracellular space] ⇌ maltose [cytoplasm]
   Genes: HGNC:11007

510. metanephrine secretion via secretory vesicle (ATP driven) (MEPIVESSte)
   ATP(4-) [cytoplasm] + H2O [cytoplasm] + L-Metanephrine [cytoplasm] → ADP(3-) [cytoplasm] + H+ [cytoplasm] + L-Metanephrine [extracellular space] + phosphate [cytoplasm]

511. n2m2nmasn transport, Golgi to extracellular (N2M2NMASNt)
   N-Acetyl-beta-D-glucosaminyl-1,2-alpha-D-mannosyl-1,3-(N-acetyl-beta-D-glucosaminyl-1,2-alpha-D-mannosyl-1,6)-(N-acetyl-beta-D-glucosaminyl-1,4)-beta-D-mannosyl-1,4-N-acetyl-beta-D-glucosaminyl-R [Golgi apparatus] → N-Acetyl-beta-D-glucosaminyl-1,2-alpha-D-mannosyl-1,3-(N-acetyl-beta-D-glucosaminyl-1,2-alpha-D-mannosyl-1,6)-(N-acetyl-beta-D-glucosaminyl-1,4)-beta-D-mannosyl-1,4-N-acetyl-beta-D-glucosaminyl-R [extracellular space]

512. ammonia transport via proton antiport (NH4t3r)
   H+ [extracellular space] + ammonium [cytoplasm] ⇌ H+ [cytoplasm] + ammonium [extracellular space]
   Genes: HGNC:10006 or HGNC:14572

513. superoxide anion transport via diffusion (extracellular) (O2St)
   superoxide [cytoplasm] ⇌ superoxide [extracellular space]

514. o2 transport (diffusion) (O2t)
   dioxygen [extracellular space] ⇌ dioxygen [cytoplasm]

515. Octanoate transport via diffusion (OCTAt)
   octanoate [extracellular space] ⇌ octanoate [cytoplasm]

516. phosphatidylethanolamine flippase (PEFLIP)
   ATP(4-) [cytoplasm] + H2O [cytoplasm] + phosphatidylethanolamine [extracellular space] → ADP(3-) [cytoplasm] + H+ [cytoplasm] + phosphatidylethanolamine [cytoplasm] + phosphate [cytoplasm]
   Genes: HGNC:13531 or HGNC:13542 or HGNC:45

517. phosphatidylethanolamine transport (PEt)
   phosphatidylethanolamine [extracellular space] ⇌ phosphatidylethanolamine [cytoplasm]

518. phosphatidylglycerol transport (PGLYCt)
   phosphatidylglycerol(1-) [extracellular space] ⇌ phosphatidylglycerol(1-) [cytoplasm]

519. PHEACGLN extracellular transport via diffusion (PHEACGLNt)
   N(2)-phenylacetyl-L-glutaminate [cytoplasm] ⇌ N(2)-phenylacetyl-L-glutaminate [extracellular space]

520. fatty acid transport via diffusion (PHYTt)
   phytanate [extracellular space] ⇌ phytanate [cytoplasm]

521. phosphatidylserine flippase (PSFLIP)
   ATP(4-) [cytoplasm] + H2O [cytoplasm] + phosphatidyl-L-serine(1-) [extracellular space] → ADP(3-) [cytoplasm] + H+ [cytoplasm] + phosphate [cytoplasm] + phosphatidyl-L-serine(1-) [cytoplasm]
   Genes: HGNC:13531 or HGNC:13542

522. phosphatidylserine transport (PSt3)
   phosphatidyl-L-serine(1-) [extracellular space] ⇌ phosphatidyl-L-serine(1-) [cytoplasm]

523. fatty acid transport via diffusion (PTDCAt)
   pentadecanoic acid [extracellular space] ⇌ pentadecanoic acid [cytoplasm]

524. pyridoxamine transport via diffusion (PYDAMtr)
   pyridoxaminium(1+) [extracellular space] ⇌ pyridoxaminium(1+) [cytoplasm]

525. pyridoxine transport via diffusion (PYDXNtr)
   pyridoxine [extracellular space] ⇌ pyridoxine [cytoplasm]

526. Pyridoxal transport (PYDXtr)
   pyridoxal [extracellular space] ⇌ pyridoxal [cytoplasm]

527. pyruvate reversible transport via proton symport (PYRt2r)
   H+ [extracellular space] + pyruvate [extracellular space] ⇌ H+ [cytoplasm] + pyruvate [cytoplasm]
   Genes: HGNC:10922 or HGNC:10924 or HGNC:10928

528. Major Facilitator(MFS) TCDB:2.A.1.13.1 (r2079)
   acetoacetate [cytoplasm] + pyruvate [extracellular space] ⇌ acetoacetate [extracellular space] + pyruvate [cytoplasm]
   Genes: HGNC:10922

529. acetoacetate transport via proton symport (ACACt2)
   acetoacetate [extracellular space] + H+ [extracellular space] ⇌ acetoacetate [cytoplasm] + H+ [cytoplasm]
   Genes: HGNC:10922 or HGNC:10928

530. Major Facilitator(MFS) TCDB:2.A.1.13.1 (r2080)
   acetate [extracellular space] + acetoacetate [cytoplasm] ⇌ acetate [cytoplasm] + acetoacetate [extracellular space]
   Genes: HGNC:10922

531. Major Facilitator(MFS) TCDB:2.A.1.13.1 (r2087)
   2-hydroxybutyric acid [cytoplasm] + acetate [extracellular space] ⇌ 2-hydroxybutyric acid [extracellular space] + acetate [cytoplasm]
   Genes: HGNC:10922

532. 2-hydroxybutyrate cotransport with proton (2HBt2)
   2-hydroxybutyric acid [extracellular space] + H+ [extracellular space] ⇌ 2-hydroxybutyric acid [cytoplasm] + H+ [cytoplasm]
   Genes: HGNC:10922 or HGNC:10924 or HGNC:10928

533. Major Facilitator(MFS) TCDB:2.A.1.13.1 (r2085)
   2-hydroxybutyric acid [extracellular space] + acetoacetate [cytoplasm] ⇌ 2-hydroxybutyric acid [cytoplasm] + acetoacetate [extracellular space]
   Genes: HGNC:10922

534. Major Facilitator(MFS) TCDB:2.A.1.13.1 (r2086)
   2-hydroxybutyric acid [cytoplasm] + pyruvate [extracellular space] ⇌ 2-hydroxybutyric acid [extracellular space] + pyruvate [cytoplasm]
   Genes: HGNC:10922

535. Major Facilitator(MFS) TCDB:2.A.1.13.1 (r2088)
   2-hydroxybutyric acid [cytoplasm] + formate [extracellular space] ⇌ 2-hydroxybutyric acid [extracellular space] + formate [cytoplasm]
   Genes: HGNC:10922

536. Major Facilitator(MFS) TCDB:2.A.1.13.1 (r2089)
   2-hydroxybutyric acid [cytoplasm] + propionate [extracellular space] ⇌ 2-hydroxybutyric acid [extracellular space] + propionate [cytoplasm]
   Genes: HGNC:10922

537. Major Facilitator(MFS) TCDB:2.A.1.13.1 (r2090)
   2-hydroxybutyric acid [cytoplasm] + (S)-lactate [extracellular space] ⇌ 2-hydroxybutyric acid [extracellular space] + (S)-lactate [cytoplasm]
   Genes: HGNC:10922

538. Major Facilitator(MFS) TCDB:2.A.1.13.1 (r2091)
   2-hydroxybutyric acid [cytoplasm] + butyrate [extracellular space] ⇌ 2-hydroxybutyric acid [extracellular space] + butyrate [cytoplasm]
   Genes: HGNC:10922

539. Major Facilitator(MFS) TCDB:2.A.1.13.1 (r2133)
   2-hydroxybutyric acid [cytoplasm] + (R)-3-hydroxybutyrate [extracellular space] ⇌ 2-hydroxybutyric acid [extracellular space] + (R)-3-hydroxybutyrate [cytoplasm]
   Genes: HGNC:10922

540. Major Facilitator(MFS) TCDB:2.A.1.13.1 (r2100)
   (R)-3-hydroxybutyrate [cytoplasm] + pyruvate [extracellular space] ⇌ (R)-3-hydroxybutyrate [extracellular space] + pyruvate [cytoplasm]
   Genes: HGNC:10922

541. Major Facilitator(MFS) TCDB:2.A.1.13.1 (r2115)
   acetate [extracellular space] + (R)-3-hydroxybutyrate [cytoplasm] ⇌ acetate [cytoplasm] + (R)-3-hydroxybutyrate [extracellular space]
   Genes: HGNC:10922

542. Major Facilitator(MFS) TCDB:2.A.1.13.1 (r2094)
   acetate [cytoplasm] + pyruvate [extracellular space] ⇌ acetate [extracellular space] + pyruvate [cytoplasm]
   Genes: HGNC:10922

543. Major Facilitator(MFS) TCDB:2.A.1.13.1 (r2110)
   acetate [extracellular space] + formate [cytoplasm] ⇌ acetate [cytoplasm] + formate [extracellular space]
   Genes: HGNC:10922

544. Major Facilitator(MFS) TCDB:2.A.1.13.1 (r2111)
   acetate [extracellular space] + propionate [cytoplasm] ⇌ acetate [cytoplasm] + propionate [extracellular space]
   Genes: HGNC:10922

545. Major Facilitator(MFS) TCDB:2.A.1.13.1 (r2112)
   acetate [extracellular space] + (S)-lactate [cytoplasm] ⇌ acetate [cytoplasm] + (S)-lactate [extracellular space]
   Genes: HGNC:10922

546. Major Facilitator(MFS) TCDB:2.A.1.13.1 (r2113)
   acetate [extracellular space] + butyrate [cytoplasm] ⇌ acetate [cytoplasm] + butyrate [extracellular space]
   Genes: HGNC:10922

547. Butyrate transport via proton symport, reversible (BUTt2r)
   butyrate [extracellular space] + H+ [extracellular space] ⇌ butyrate [cytoplasm] + H+ [cytoplasm]
   Genes: HGNC:10922

548. Major Facilitator(MFS) TCDB:2.A.1.13.1 (r2098)
   butyrate [cytoplasm] + pyruvate [extracellular space] ⇌ butyrate [extracellular space] + pyruvate [cytoplasm]
   Genes: HGNC:10922

549. Major Facilitator(MFS) TCDB:2.A.1.13.1 (r2118)
   butyrate [cytoplasm] + formate [extracellular space] ⇌ butyrate [extracellular space] + formate [cytoplasm]
   Genes: HGNC:10922

550. Major Facilitator(MFS) TCDB:2.A.1.13.1 (r2122)
   butyrate [cytoplasm] + propionate [extracellular space] ⇌ butyrate [extracellular space] + propionate [cytoplasm]
   Genes: HGNC:10922

551. Major Facilitator(MFS) TCDB:2.A.1.13.1 (r2125)
   acetoacetate [extracellular space] + butyrate [cytoplasm] ⇌ acetoacetate [cytoplasm] + butyrate [extracellular space]
   Genes: HGNC:10922

552. Major Facilitator(MFS) TCDB:2.A.1.13.1 (r2081)
   acetoacetate [cytoplasm] + formate [extracellular space] ⇌ acetoacetate [extracellular space] + formate [cytoplasm]
   Genes: HGNC:10922

553. Major Facilitator(MFS) TCDB:2.A.1.13.1 (r2082)
   acetoacetate [cytoplasm] + propionate [extracellular space] ⇌ acetoacetate [extracellular space] + propionate [cytoplasm]
   Genes: HGNC:10922

554. Major Facilitator(MFS) TCDB:2.A.1.13.1 (r2083)
   acetoacetate [cytoplasm] + (S)-lactate [extracellular space] ⇌ acetoacetate [extracellular space] + (S)-lactate [cytoplasm]
   Genes: HGNC:10922

555. Major Facilitator(MFS) TCDB:2.A.1.13.1 (r2104)
   acetoacetate [cytoplasm] + 2-oxoglutarate(2-) [extracellular space] ⇌ acetoacetate [extracellular space] + 2-oxoglutarate(2-) [cytoplasm]

556. Major Facilitator(MFS) TCDB:2.A.1.13.1 (r2126)
   acetoacetate [extracellular space] + (R)-3-hydroxybutyrate [cytoplasm] ⇌ acetoacetate [cytoplasm] + (R)-3-hydroxybutyrate [extracellular space]
   Genes: HGNC:10922

557. Major Facilitator(MFS) TCDB:2.A.1.13.1 (r2120)
   (R)-3-hydroxybutyrate [cytoplasm] + formate [extracellular space] ⇌ (R)-3-hydroxybutyrate [extracellular space] + formate [cytoplasm]
   Genes: HGNC:10922

558. Major Facilitator(MFS) TCDB:2.A.1.13.1 (r2124)
   (R)-3-hydroxybutyrate [cytoplasm] + propionate [extracellular space] ⇌ (R)-3-hydroxybutyrate [extracellular space] + propionate [cytoplasm]
   Genes: HGNC:10922

559. Major Facilitator(MFS) TCDB:2.A.1.13.1 (r2129)
   (R)-3-hydroxybutyrate [cytoplasm] + (S)-lactate [extracellular space] ⇌ (R)-3-hydroxybutyrate [extracellular space] + (S)-lactate [cytoplasm]
   Genes: HGNC:10922

560. Major Facilitator(MFS) TCDB:2.A.1.13.1 (r2131)
   (R)-3-hydroxybutyrate [cytoplasm] + butyrate [extracellular space] ⇌ (R)-3-hydroxybutyrate [extracellular space] + butyrate [cytoplasm]
   Genes: HGNC:10922

561. Major Facilitator(MFS) TCDB:2.A.1.13.1 (r2127)
   butyrate [cytoplasm] + (S)-lactate [extracellular space] ⇌ butyrate [extracellular space] + (S)-lactate [cytoplasm]
   Genes: HGNC:10922

562. L-lactate reversible transport via proton symport (L_LACt2r)
   H+ [extracellular space] + (S)-lactate [extracellular space] ⇌ H+ [cytoplasm] + (S)-lactate [cytoplasm]
   Genes: HGNC:10922 or HGNC:10924 or HGNC:10928 or HGNC:16270

563. Major Facilitator(MFS) TCDB:2.A.1.13.1 (r2097)
   (S)-lactate [cytoplasm] + pyruvate [extracellular space] ⇌ (S)-lactate [extracellular space] + pyruvate [cytoplasm]
   Genes: HGNC:10922

564. Major Facilitator(MFS) TCDB:2.A.1.13.1 (r2117)
   formate [extracellular space] + (S)-lactate [cytoplasm] ⇌ formate [cytoplasm] + (S)-lactate [extracellular space]
   Genes: HGNC:10922

565. Major Facilitator(MFS) TCDB:2.A.1.13.1 (r2095)
   formate [cytoplasm] + pyruvate [extracellular space] ⇌ formate [extracellular space] + pyruvate [cytoplasm]
   Genes: HGNC:10922

566. Major Facilitator(MFS) TCDB:2.A.1.13.1 (r2116)
   formate [extracellular space] + propionate [cytoplasm] ⇌ formate [cytoplasm] + propionate [extracellular space]
   Genes: HGNC:10922

567. Major Facilitator(MFS) TCDB:2.A.1.13.1 (r2096)
   propionate [cytoplasm] + pyruvate [extracellular space] ⇌ propionate [extracellular space] + pyruvate [cytoplasm]
   Genes: HGNC:10922

568. Major Facilitator(MFS) TCDB:2.A.1.13.1 (r2103)
   2-oxoglutarate(2-) [extracellular space] + propionate [cytoplasm] ⇌ 2-oxoglutarate(2-) [cytoplasm] + propionate [extracellular space]

569. Major Facilitator(MFS) TCDB:2.A.1.13.1 (r2093)
   2-oxoglutarate(2-) [cytoplasm] + pyruvate [extracellular space] ⇌ 2-oxoglutarate(2-) [extracellular space] + pyruvate [cytoplasm]

570. Major Facilitator(MFS) TCDB:2.A.1.13.1 (r2121)
   (S)-lactate [cytoplasm] + propionate [extracellular space] ⇌ (S)-lactate [extracellular space] + propionate [cytoplasm]
   Genes: HGNC:10922

571. retinoic acid transport (RETNt)
   all-trans-retinoate [cytoplasm] ⇌ all-trans-retinoate [extracellular space]

572. ribose transport via diffusion (RIBt)
   D-ribose [extracellular space] ⇌ D-ribose [cytoplasm]

573. RTOTAL transport (RTOTALt)
   fatty acid anion [extracellular space] ⇌ fatty acid anion [cytoplasm]

574. s2l2fn2m2masn transport, Golgi to extracellular (S2L2FN2M2MASNt)
   PA6 [Golgi apparatus] → PA6 [extracellular space]

575. sph1p transport (SPH1Pte)
   sphinganine 1-phosphate(1-) [cytoplasm] ⇌ sphinganine 1-phosphate(1-) [extracellular space]

576. fatty acid transport via diffusion (STRDNCt)
   all-cis-octadeca-6,9,12,15-tetraenoic acid [extracellular space] ⇌ all-cis-octadeca-6,9,12,15-tetraenoic acid [cytoplasm]

577. Thiocyanate transport via diffusion (cytosol to extracellular) (TCYNTt)
   thiocyanate [cytoplasm] → thiocyanate [extracellular space]

578. fatty acid transport via diffusion (TETHEX3t)
   (6Z,9Z,12Z,15Z,18Z,21Z)-tetracosahexaenoate [extracellular space] ⇌ (6Z,9Z,12Z,15Z,18Z,21Z)-tetracosahexaenoate [cytoplasm]

579. fatty acid transport via diffusion (TETPENT3t)
   (6Z,9Z,12Z,15Z,18Z)-tetracosapentaenoate [extracellular space] ⇌ (6Z,9Z,12Z,15Z,18Z)-tetracosapentaenoate [cytoplasm]

580. tetrahydrofolate transport via anion exchange (THFt2)
   H2O [cytoplasm] + (6S)-5,6,7,8-tetrahydrofolate(2-) [extracellular space] ⇌ H2O [extracellular space] + (6S)-5,6,7,8-tetrahydrofolate(2-) [cytoplasm]
   Genes: HGNC:10937

581. Thiamine transport in via proton  antiport (THMt3)
   H+ [cytoplasm] + thiamine(1+) [extracellular space] ⇌ H+ [extracellular space] + thiamine(1+) [cytoplasm]
   Genes: HGNC:10938 or HGNC:16266

582. thymd transport (THYMDt1)
   thymidine [extracellular space] → thymidine [cytoplasm]
   Genes: HGNC:11003 or HGNC:11004

583. thymidine transport in via proton symport reversible (THMDt2r)
   H+ [extracellular space] + thymidine [extracellular space] ⇌ H+ [cytoplasm] + thymidine [cytoplasm]
   Genes: HGNC:16484

584. thymine reversible transport via facilated diffusion (THYMt)
   thymine [extracellular space] ⇌ thymine [cytoplasm]
   Genes: HGNC:11004

585. fatty acid transport via diffusion (TMNDNCt)
   all-cis-5,8,11,14,17-icosapentaenoate [extracellular space] ⇌ all-cis-5,8,11,14,17-icosapentaenoate [cytoplasm]

586. glucuronidated compound transport (TSTSTERONEGLCte)
   ATP(4-) [cytoplasm] + H2O [cytoplasm] + testosterone 17-glucosiduronic acid [cytoplasm] → ADP(3-) [cytoplasm] + H+ [cytoplasm] + phosphate [cytoplasm] + testosterone 17-glucosiduronic acid [extracellular space]
   Genes: HGNC:51

587. Testosterone transport (TSTSTERONEt)
   testosterone [extracellular space] ⇌ testosterone [cytoplasm]

588. tetradecanoate (transport) (TTDCAtr)
   myristate [extracellular space] ⇌ myristate [cytoplasm]
   Genes: HGNC:10996

589. uracil transport via facilated diffusion (URAt)
   uracil [extracellular space] ⇌ uracil [cytoplasm]
   Genes: HGNC:11004

590. Urea transport via facilitate diffusion (UREAt)
   Urea [extracellular space] ⇌ Urea [cytoplasm]
   Genes: HGNC:10918 or HGNC:10919 or HGNC:11036 or HGNC:11040

591. urea, water cotransport (UREAt5)
   H2O [extracellular space] + Urea [extracellular space] ⇌ H2O [cytoplasm] + Urea [cytoplasm]
   Genes: HGNC:11036

592. uridine facilated transport in cytosol (URIt)
   uridine [extracellular space] ⇌ uridine [cytoplasm]
   Genes: HGNC:11003 or HGNC:11004

593. fatty acid transport via diffusion (VACCt)
   trans-vaccenate [extracellular space] ⇌ trans-vaccenate [cytoplasm]

594. Vitamin D3 release (VITD3t)
   calciol [cytoplasm] → calciol [extracellular space]

595. xenobiotic transport (WHHDCAte)
   16-hydroxypalmitate [extracellular space] ⇌ 16-hydroxypalmitate [cytoplasm]

596. 27 trihydroxy cholesterol transport (XOLTRI27te)
   7alpha,26-dihydroxycholesterol [cytoplasm] ⇌ 7alpha,26-dihydroxycholesterol [extracellular space]

597. Xylitol transport via passive diffusion (XYLTt)
   xylitol [extracellular space] ⇌ xylitol [cytoplasm]

598. Diffusion (r0871)
   pyridoxal 5'-phosphate(2-) [extracellular space] ⇌ pyridoxal 5'-phosphate(2-) [cytoplasm]

599. Facilitated diffusion (r0892)
   UTP(4-) [cytoplasm] ⇌ UTP(4-) [extracellular space]

600. ATP-binding Cassette (ABC) TCDB:3.A.1.204.5 (r0924)
   ATP(4-) [endoplasmic reticulum] + cholesterol [endoplasmic reticulum] + H2O [endoplasmic reticulum] → ADP(3-) [endoplasmic reticulum] + cholesterol [extracellular space] + H+ [endoplasmic reticulum] + phosphate [endoplasmic reticulum]
   Genes: HGNC:13886 and HGNC:13887

601. ATP Exporter (ATP-E) TCDB:9.A.6.1.1 (r1116)
   ATP(4-) [cytoplasm] ⇌ ATP(4-) [extracellular space]

602. Free diffusion (r1421)
   formaldehyde [extracellular space] ⇌ formaldehyde [cytoplasm]

603. ATP-binding Cassette (ABC) TCDB:3.A.1.208.15 (r1530)
   ATP(4-) [cytoplasm] + glutathionate(1-) [cytoplasm] + H2O [cytoplasm] → ADP(3-) [cytoplasm] + glutathionate(1-) [extracellular space] + H+ [cytoplasm] + phosphate [cytoplasm]
   Genes: HGNC:56

604. Proposed Fatty Acid Transporter (FAT) TCDB:4.C.1.1.5 (r2444)
   dodecanoate [extracellular space] → dodecanoate [cytoplasm]

605. uptake of linoleic acid by the enterocytes (LINOFATPtc)
   ATP(4-) [cytoplasm] + coenzyme A(4-) [cytoplasm] + linoleate [extracellular space] → AMP(2-) [cytoplasm] + linoleoyl-CoA [cytoplasm] + diphosphate(3-) [cytoplasm]

606. Transport of q10 (Coqe)
   coenzyme Q10 [extracellular space] ⇌ coenzyme Q10 [cytoplasm]

607. uptake of food iron by DMT1 transporter (FE2DMT1)
   iron(2+) [extracellular space] + H+ [extracellular space] → iron(2+) [cytoplasm] + H+ [cytoplasm]
   Genes: HGNC:10908

608. transport of ubiquinol into lymph (Q10H2e)
   ubiquinol-10 [cytoplasm] ⇌ ubiquinol-10 [extracellular space]

609. Exit of sulfocysteine into extra-cellular space (SFCYSe)
   S-sulfo-L-cysteine [cytoplasm] ⇌ S-sulfo-L-cysteine [extracellular space]

610. Transport of 5-S-methyl-5-thioadenosine (5MTAte)
   5'-S-methyl-5'-thioadenosine [extracellular space] ⇌ 5'-S-methyl-5'-thioadenosine [cytoplasm]

611. Transport of S-adenosyl-L-homocysteine (AHCYSte)
   S-adenosyl-L-homocysteine [extracellular space] ⇌ S-adenosyl-L-homocysteine [cytoplasm]

612. 17beta-estradiol 3-glucosiduronic acid transport by ABCA8 (ESTRAABCtc)
   ATP(4-) [cytoplasm] + 17beta-estradiol 3-glucosiduronic acid [extracellular space] + H2O [cytoplasm] → ADP(3-) [cytoplasm] + 17beta-estradiol 3-glucosiduronic acid [cytoplasm] + H+ [cytoplasm] + phosphate [cytoplasm]
   Genes: HGNC:38

613. estrone-sulphate transport by ABCA8 (ESTRSABCtc)
   ATP(4-) [cytoplasm] + estrone 3-sulfate(1-) [extracellular space] + H2O [cytoplasm] → ADP(3-) [cytoplasm] + estrone 3-sulfate(1-) [cytoplasm] + H+ [cytoplasm] + phosphate [cytoplasm]
   Genes: HGNC:38

614. water and glycerol transport by AQP (H2OGLYAQPt)
   glycerol [extracellular space] + H2O [extracellular space] ⇌ glycerol [cytoplasm] + H2O [cytoplasm]
   Genes: HGNC:16029 or HGNC:636 or HGNC:640 or HGNC:643

615. leukotriene transport by ABCA8 (LEUKABCtc)
   ATP(4-) [cytoplasm] + H2O [cytoplasm] + leukotriene C4(2-) [extracellular space] → ADP(3-) [cytoplasm] + H+ [cytoplasm] + leukotriene C4(2-) [cytoplasm] + phosphate [cytoplasm]
   Genes: HGNC:38

616. bile acid transport by ABCA8 (TCHOLABCtc)
   ATP(4-) [cytoplasm] + H2O [cytoplasm] + taurocholate [extracellular space] → ADP(3-) [cytoplasm] + H+ [cytoplasm] + phosphate [cytoplasm] + taurocholate [cytoplasm]
   Genes: HGNC:38

617. 5-methyltetrahydrofolate transport via anion exchange (5MTHFt2)
   5-methyltetrahydrofolate(2-) [extracellular space] + H2O [cytoplasm] ⇌ 5-methyltetrahydrofolate(2-) [cytoplasm] + H2O [extracellular space]
   Genes: HGNC:10937

618. transport of THF into the protal blood (MTHFTe)
   5-methyltetrahydrofolate(2-) [cytoplasm] → 5-methyltetrahydrofolate(2-) [extracellular space]

619. fatty acid transport via diffusion (NRVNCt)
   (15Z)-tetracosenoate [extracellular space] ⇌ (15Z)-tetracosenoate [cytoplasm]

620. Amino acid transporter ATB0+ Facilitated diffusion (r0899)
   beta-alanine [cytoplasm] ⇌ beta-alanine [extracellular space]

621. transport of beta alanine into the intestinal cells by beta transport system (BALABETAtc)
   beta-alanine [extracellular space] + chloride [extracellular space] + 2 sodium(1+) [extracellular space] → beta-alanine [cytoplasm] + chloride [cytoplasm] + 2 sodium(1+) [cytoplasm]
   Genes: HGNC:11052

622. transport of taurine into the intestinal cells by beta transport system (TAUBETAtc)
   chloride [extracellular space] + 2 sodium(1+) [extracellular space] + taurine [extracellular space] → chloride [cytoplasm] + 2 sodium(1+) [cytoplasm] + taurine [cytoplasm]
   Genes: HGNC:11052